# Cardiolipin Biosynthesis CL(18:1(9Z)/20:5(5Z,8Z,11Z,14Z,17Z)/22:6(4Z,7Z,10Z,13Z,16Z,19Z)/22:6(4Z,7Z,10Z,13Z,16Z,19Z)) (SMP0654844)

Organism: Rattus norvegicus
Category: Metabolite Pathway / Metabolic

## Description
Cardiolipin (CL) is an important component of the inner mitochondrial membrane where it constitutes about 20% of the total lipid composition. It is essential for the optimal function of numerous enzymes that are involved in mitochondrial energy metabolism (Wikipedia). Cardiolipin biosynthesis occurs mainly in the mitochondria, but there also exists an alternative synthesis route for CDP-diacylglycerol that takes place in the endoplasmic reticulum. This second route may supplement this pathway. All membrane-localized enzymes are coloured dark green in the image. First, dihydroxyacetone phosphate (or glycerone phosphate) from glycolysis is used by the cytosolic enzyme glycerol-3-phosphate dehydrogenase [NAD(+)] to synthesize sn-glycerol 3-phosphate. Second, the mitochondrial outer membrane enzyme glycerol-3-phosphate acyltransferase esterifies an acyl-group to the sn-1 position of sn-glycerol 3-phosphate to form 1-acyl-sn-glycerol 3-phosphate (lysophosphatidic acid or LPA). Third, the enzyme 1-acyl-sn-glycerol-3-phosphate acyltransferase converts LPA into phosphatidic acid (PA or 1,2-diacyl-sn-glycerol 3-phosphate) by esterifying an acyl-group to the sn-2 position of the glycerol backbone. PA is then transferred to the inner mitochondrial membrane to continue cardiolipin synthesis. Fourth, magnesium-dependent phosphatidate cytidylyltransferase catalyzes the conversion of PA into CDP-diacylglycerol. Fifth, CDP-diacylglycerol--glycerol-3-phosphate 3-phosphatidyltransferase synthesizes phosphatidylglycerophosphate (PGP). Sixth, phosphatidylglycerophosphatase and protein-tyrosine phosphatase dephosphorylates PGP to form phosphatidylglycerol (PG). Last, cardiolipin synthase catalyzes the synthesis of cardiolipin by transferring a phosphatidyl group from a second CDP-diacylglycerol to PG. It requires a divalent metal cation cofactor.

## References
PMID 15057822, PMID 22673903, PMID 15489334, PMID 15632090